One subsystem of AGORA2 Escherichia coli O121 H19 str MT 2, a genome-scale metabolic model of Escherichia coli O121 H19 str MT 2, version 2.01: 16 reactions and 9 genes.

- Glyceraldehyde 3-phosphate + H+ + Pyruvate -> CO2 + 1-deoxy-D-xylulose 5-phosphate in the cytosol. 1-deoxy-D-xylulose 5-phosphate synthase (EC 4.1.3.37), encoded by 1078031.3.225.peg.
- 1-deoxy-D-xylulose 5-phosphate + H+ + NADPH <-> 2-C-methyl-D-erythritol 4-phosphate + NADP+ in the cytosol. 1-deoxy-D-xylulose reductoisomerase, reversible (EC 1.1.1.267), encoded by KES_RS0105200.
- 2-C-methyl-D-erythritol 4-phosphate + CTP + H+ -> 4-(cytidine 5-diphospho)-2-C-methyl-D-erythritol + Diphosphate in the cytosol. 2-C-methyl-D-erythritol 4-phosphate cytidylyltransferase (EC 2.7.7.60), encoded by KES_RS0125150.
- 4-(cytidine 5-diphospho)-2-C-methyl-D-erythritol + ATP -> 2-phospho-4-(cytidine 5-diphospho)-2-C-methyl-D-erythritol + ADP + H+ in the cytosol. 4-(cytidine 5-diphospho)-2-C-methyl-D-erythritol kinase (EC 2.7.1.148), encoded by KES_RS0126675.
- 2-phospho-4-(cytidine 5-diphospho)-2-C-methyl-D-erythritol -> 2-C-methyl-D-erythritol 2,4-cyclodiphosphate + CMP in the cytosol. 2-C-methyl-D-erythritol 2,4-cyclodiphosphate synthase (EC 4.6.1.12), encoded by KES_RS0125145.
- 2-C-methyl-D-erythritol 2,4-cyclodiphosphate + NADH -> 1-hydroxy-2-methyl-2-(E)-butenyl 4-diphosphate + H2O + NAD+ in the cytosol. 2C-methyl-D-erythritol 2,4 cyclodiphosphate dehydratase (EC 1.17.7.1), encoded by KES_RS0109180.
- 1-hydroxy-2-methyl-2-(E)-butenyl 4-diphosphate + H+ + NADH -> Dimethylallyl diphosphate + H2O + NAD+ in the cytosol. 1-hydroxy-2-methyl-2-(E)-butenyl 4-diphosphate reductase (dmpp) (EC 1.17.1.2), encoded by KES_RS0107075.
- 1-hydroxy-2-methyl-2-(E)-butenyl 4-diphosphate + H+ + NADPH <-> Dimethylallyl diphosphate + H2O + NADP+ in the cytosol. 4-hydroxy-3-methylbut-2-enyl diphosphate reductase (NADP), reversible (EC 1.17.1.2), encoded by KES_RS0107075.
- 1-hydroxy-2-methyl-2-(E)-butenyl 4-diphosphate + H+ + NADH -> H2O + Isopentenyl diphosphate + NAD+ in the cytosol. 1-hydroxy-2-methyl-2-(E)-butenyl 4-diphosphate reductase (ipdp) (EC 1.17.1.2), encoded by KES_RS0107075.
- 2-trans,6-trans,10-trans-geranylgeranyl diphosphate(3-) + Isopentenyl diphosphate -> all-trans-Pentaprenyl diphosphate + Diphosphate in the cytosol. geranylgeranyltranstransferase (EC 2.5.1.81), encoded by KES_RS0115400.
- Isopentenyl diphosphate + all-trans-Pentaprenyl diphosphate -> all-trans-Hexaprenyl diphosphate + Diphosphate in the cytosol. trans-pentaprenyltranstransferase (EC 2.5.1.90), encoded by KES_RS0115400.
- all-trans-Hexaprenyl diphosphate + Isopentenyl diphosphate -> all-trans-Heptaprenyl diphosphate + Diphosphate in the cytosol. trans-hexaprenyltranstransferase (EC 2.5.1.30), encoded by KES_RS0115400.
- all-trans-Heptaprenyl diphosphate + Isopentenyl diphosphate -> all-trans-Octaprenyl diphosphate + Diphosphate in the cytosol. all-trans-Heptaprenyltransferase (EC 2.5.1.90), encoded by KES_RS0115400.
- Farnesyl diphosphate + 4 Isopentenyl diphosphate -> all-trans-Heptaprenyl diphosphate + 4 Diphosphate in the cytosol. prenyl transferase (EC 2.5.1.30), no gene assigned.
- 1-hydroxy-2-methyl-2-(E)-butenyl 4-diphosphate + H+ + NADPH -> H2O + Isopentenyl diphosphate + NADP+ in the cytosol. isopentenyl-diphosphateNAD(P)+ oxidoreductase (EC 1.17.1.2), encoded by KES_RS0107075.
- 4-hydroxybenzoate + all-trans-Nonaprenyl diphosphate; solanesyl diphosphate <-> Nonaprenyl-4-hydroxybenzoate + Diphosphate in the cytosol. solanesyl-diphosphate:4-hydroxybenzoate nonaprenyltransferase, encoded by KES_RS0117300.

Subsystem: Terpenoid backbone biosynthesis